One subsystem of SRR9274939.asm1 (Gibbons-Lab/2021_microbiome_course_data), a genome-scale metabolic model of an organism or community that the file does not name: 40 reactions and 24 genes.
The model file names no subsystems; reactions are grouped by the subsystem or pathway that their identifiers have in BiGG, VMH, KEGG or MetaCyc, so a group may be only a fragment of its pathway.

1. 2-Acetolactate methylmutase
   (S)-2-Acetolactate → 2-Oxo-3-hydroxyisovalerate  (cytosol)
   Genes: k141_2_59

2. (R)-2,3-Dihydroxy-3-methylbutanoate:NADP+ oxidoreductase
   (R)-2,3-Dihydroxy-3-methylbutanoate + NADP+ ⇌ 2-Oxo-3-hydroxyisovalerate + H+ + NADPH  (cytosol)
   Genes: k141_2_59

3. 2 methylbutanal dehydrogenase acid forming
   2 methylbutyraldehyde + H2O + NAD+ ⇌ 2 methyl butanoic acid + 2 H+ + NADH  (cytosol)

4. Acetolactate synthase, EC 2.2.1.6
   (S)-2-Acetolactate + Thiamine diphosphate ⇌ Hydroxy ethyl Thiamin diphosphate + Pyruvate  (cytosol)
   Genes: k141_65_11

5. O3-Acetyl-L-serine acetate-lyase (adding hydrogen sulfide)
   O-Acetyl-L-serine + Reduced thioredoxin + Thiosulfate → Acetate + L-Cysteine + Sulfite + Oxidized thioredoxin + H+  (cytosol)
   Genes: k141_52_54

6. Aspartate transaminase
   2-Oxoglutarate + L-Cysteine → L-Glutamate + Mercaptopyruvate  (cytosol)
   Genes: k141_10_40

7. Aminopeptidase
   Ala L glu L + H2O ⇌ L-Alanine + L-Glutamate  (cytosol)
   Genes: k141_60_151

8. L-alanine dehydrogenase, EC 1.4.1.1
   L-Alanine + H2O + NAD+ → H+ + NADH + Ammonium + Pyruvate  (cytosol)
   Genes: k141_38_83

9. Aminopeptidase
   Ala L asp L + H2O ⇌ L-Alanine + L-Aspartate  (cytosol)
   Genes: k141_60_151

10. Aminopeptidase
   H2O + H+ + Met L ala L C8H16N2O3S ⇌ L-Alanine + L-Methionine  (cytosol)
   Genes: k141_60_151

11. Aminopeptidase
   Gly asp L + H2O ⇌ L-Aspartate + Glycine  (cytosol)
   Genes: k141_60_151

12. Argininosuccinate synthase, reversible
   L-Aspartate + ATP + L-Citrulline → AMP + N(omega)-(L-Arginino)succinate + Diphosphate + H+  (cytosol)
   Genes: k141_45_99

13. Aminopeptidase
   Gly asn L + H2O ⇌ L-Asparagine + Glycine  (cytosol)
   Genes: k141_60_151

14. Aminopeptidase
   Gly glu L + H2O ⇌ L-Glutamate + Glycine  (cytosol)
   Genes: k141_60_151

15. Ornithine transacetylase, EC 2.3.1.35
   N2-Acetyl-L-ornithine + L-Glutamate ⇌ N-Acetyl-L-glutamate + Ornithine  (cytosol)
   Genes: k141_45_94

16. Ornithine carbamoyltransferase
   Carbamoyl phosphate + Ornithine ⇌ L-Citrulline + H+ + Phosphate  (cytosol)
   Genes: k141_45_97

17. Aminopeptidase
   Gly pro L C7H12N2O3 + H2O → Glycine + H+ + L-Proline  (cytosol)
   Genes: k141_60_151

18. Aminopeptidase
   H2O + Proline-histidine-glutamine tripeptide → L-Glutamate + L-Histidine + L-Proline  (cytosol)
   Genes: k141_60_151

19. Aminopeptidase
   H2O + Serine-glutamine-glycine tripeptide → L-Glutamate + Glycine + L-Serine  (cytosol)
   Genes: k141_60_151

20. Carbamoyl-phosphate synthase (glutamine-hydrolysing)
   2 ATP + L-Glutamine + H2O + Bicarbonate → 2 ADP + Carbamoyl phosphate + L-Glutamate + 2 H+ + Phosphate  (cytosol)
   Genes: k141_26_168 and k141_26_169

21. Chorismate synthase
   5-O-(1-Carboxyvinyl)-3-phosphoshikimate → Chorismate + Phosphate  (cytosol)
   Genes: k141_38_61

22. Cystathionine gamma-lyase
   O-Acetyl-L-serine + L-Homocysteine → Acetate + L-Cystathionine + H+  (cytosol)
   Genes: k141_52_55

23. 3-dehydroquinate synthase
   2-Dehydro-3-deoxy-D-arabino-heptonate 7-phosphate → 3-Dehydroquinate + Phosphate  (cytosol)
   Genes: k141_38_62

24. Homoserine kinase
   ATP + L-Homoserine → ADP + O-Phospho-L-homoserine + H+  (cytosol)
   Genes: k141_10_29

25. 3-isopropylmalate dehydrogenase
   3-Carboxy-2-hydroxy-4-methylpentanoate + NAD+ → (2S)-2-isopropyl-3-oxosuccinate + H+ + NADH  (cytosol)
   Genes: k141_6_14

26. (2S)-2-isopropyl-3-oxosuccinate decarboxylation (spontaneous)
   (2S)-2-isopropyl-3-oxosuccinate + H+ → 4-Methyl-2-oxopentanoate + CO2  (cytosol)

27. L-Histidinol NAD oxidoreductase
   L-Histidinol + NAD+ → H+ + L-Histidinal + NADH  (cytosol)
   Genes: k141_56_42

28. L-Histidinal NAD oxidoreductase
   H2O + L-Histidinal + NAD+ → 2 H+ + L-Histidine + NADH  (cytosol)
   Genes: k141_56_42

29. 5-methyltetrahydropteroyltriglutamate methyltransferase
   S-Adenosyl-L-homocysteine + H+ + 5 Methyltetrahydropteroyltri L glutamate C25H36N8O12 ⇌ S-Adenosyl-L-methionine + Tetrahydropteroyltri L glutamate C24H34N8O12  (cytosol)
   Genes: k141_37_49

30. Pyridoxal-5-phosphate synthase
   Glyceraldehyde 3-phosphate + L-Glutamine + Alpha-D-Ribose 5-phosphate → L-Glutamate + 3 H2O + H+ + Phosphate + Pyridoxal 5'-phosphate  (cytosol)
   Genes: k141_45_10 and k141_45_11

31. Pyridoxal-5-phosphate synthase
   Glyceraldehyde 3-phosphate + L-Glutamine + D-Ribulose 5-phosphate → L-Glutamate + 3 H2O + H+ + Phosphate + Pyridoxal 5'-phosphate  (cytosol)
   Genes: k141_45_10

32. Phosphoribosyl-ATP pyrophosphatase
   H2O + 1-(5-Phosphoribosyl)-ATP → Diphosphate + 1-(5-Phosphoribosyl)-AMP + H+  (cytosol)
   Genes: k141_5_27

33. 2 oxobutanoyl coa phosphotransacetylation
   2-Methylbutanoyl-CoA + Phosphate → 2 methylbutanoyl p + CoA  (cytosol)
   Genes: k141_45_185

34. 2 methylbutanoyl p acyl kinase
   2 methylbutanoyl p + ADP → 2 methyl butanoic acid + ATP  (cytosol)
   Genes: k141_45_184

35. Isovaleryl coa phosphotransacetylation
   Isovaleryl-CoA + Phosphate → CoA + Isovaleryl phosphate  (cytosol)
   Genes: k141_45_185

36. Isovaleryl p acyl kinase
   ADP + Isovaleryl phosphate → 3 methylbutanoic acid + ATP  (cytosol)
   Genes: k141_45_184

37. Isobutyryl phosphotransacetylase
   Isobutyryl-CoA + Phosphate → CoA + Isobutyryl phosphate  (cytosol)
   Genes: k141_45_185

38. Isobutyryl p acyl kinase
   ADP + Isobutyryl phosphate → 2 methylpropanoic acid + ATP  (cytosol)
   Genes: k141_45_184

39. 2 methylpropanoic acid transport H symport
   2 methylpropanoic acid [cytosol] + H+ [cytosol] ⇌ 2 methylpropanoic acid [extracellular space] + H+ [extracellular space]

40. Phospho-threonine phosphatase
   H2O + L-Threonine O-3-phosphate ⇌ Phosphate + L-Threonine  (cytosol)
   Genes: k141_7_15

Genes: k141_2_59, k141_45_184, k141_65_11, k141_52_54, k141_38_83, k141_60_151, k141_45_99, k141_10_40, k141_26_168, k141_26_169, k141_38_61, k141_52_55, k141_38_62, k141_10_29, k141_6_14, k141_56_42, k141_37_49, k141_45_97, k141_45_94, k141_45_10, k141_45_11, k141_5_27, k141_45_185, k141_7_15

Subsystem: Amino Acid Metabolism